Redox Metabolism in an organism or community that the file does not name
Subsystem of SRR9274595.asm1 (Gibbons-Lab/2021_microbiome_course_data), a genome-scale metabolic model of an organism or community that the file does not name. It holds 5 reactions and 6 genes.
The model file names no subsystems; reactions are grouped by the subsystem or pathway that their identifiers have in BiGG, VMH, KEGG or MetaCyc, so a group may be only a fragment of its pathway.

1. Aldehyde dehydrogenase  formaldehyde  NAD, EC 1.2.1.46
   Formaldehyde + H2O + Nicotinamide adenine dinucleotide -> Formate + 2 H+ + Nicotinamide adenine dinucleotide - reduced  (cytosol)
   Genes: k141_37_31 or k141_37_66 or k141_60_158 or k141_62_57

2. FORMCOAL
   ATP + Coenzyme A + Formate <-> AMP + Formyl-CoA(4-) + Diphosphate  (cytosol)

3. Formyl coa hydrolase, EC 3.1.2.10
   Formyl-CoA(4-) + H2O -> Coenzyme A + Formate + H+  (cytosol)
   Genes: k141_60_48

4. CMCBTFL
   Carboxymycobactin T (R=8 carbon, final carbon is carboxyl group) [cytosol] + Iron (Fe3+) [extracellular space] -> Iron(III) chelated carboxymycobactin T (R=8 carbon, final carbon is carboxyl group) [cytosol]
   Genes: k141_33_23

5. CMCBTFU
   Iron(III) chelated carboxymycobactin T (R=8 carbon, final carbon is carboxyl group) -> Carboxymycobactin T (R=8 carbon, final carbon is carboxyl group) + Iron (Fe3+) + H+  (cytosol)
   Genes: k141_33_23

Genes: k141_37_31, k141_37_66, k141_60_158, k141_62_57, k141_33_23, k141_60_48